AminoAcids ArgProMetabolism in Plasmodium falciparum
Subsystem of all_models_refined (auz107/DS_Lab), a genome-scale metabolic model of Plasmodium falciparum. It holds 8 reactions and 8 genes.

- L_Arginine + H2O => Ornithine + Urea in the cytosol. arginase (EC 3.5.3.1), encoded by PFI0320w.
- 2_Oxoglutarate + Ornithine => L Glutamate 5 semialdehyde + L_Glutamate in the cytosol. ornithine_aminotransferase (EC 2.6.1.13), encoded by PFF0435w.
- L Glutamate 5 semialdehyde <=> 1 Pyrroline 5 carboxylate + H2O + H in the cytosol. G5SADr, no gene assigned.
- 1 Pyrroline 5 carboxylate + 2 H + Nicotinamide adenine dinucleotide phosphate reduced => Nicotinamide adenine dinucleotide phosphate + L_Proline in the cytosol. pyrroline-5-carboxylate_reductase (EC 1.5.1.2), encoded by MAL13P1_284.
- ATP + L_Proline + tRNA_Pro => AMP + Diphosphate + L Prolyl tRNA Pro in the cytosol. Proline-tRNA_ligase (EC 6.1.1.15), encoded by (PFI1240c) or (PFL0670c).
- Acetyl_CoA + L_Glutamate => N Acetyl L glutamate + Coenzyme_A + H in the cytosol. amino-acid_N-acetyltransferase (EC 2.3.1.1), encoded by PFA0465c.
- L_Arginine + ATP + tRNA_Arg => AMP + L Arginyl tRNA Arg + Diphosphate in the cytosol. Arginine-tRNA_ligase (EC 6.1.1.19), encoded by PFL0900c.
- H2O + L_Prolinylglycine => Glycine + L_Proline in the cytosol. membrane alanyl aminopeptidase, encoded by MAL13P1_56.

Genes: PFI0320w, PFL0900c, PFF0435w, MAL13P1_284, PFI1240c, PFL0670c, PFA0465c, MAL13P1_56